One subsystem of Pseudomonas_aeruginosa_S86968_SEED_model (liaochen1988/Source_code_for_Pseudomonas_Metabolomics_Paper), a genome-scale metabolic model of Pseudomonas aeruginosa: 4 reactions and 4 genes.
The model file names no subsystems; reactions are grouped by the subsystem or pathway that their identifiers have in BiGG, VMH, KEGG or MetaCyc, so a group may be only a fragment of its pathway.

1. Biotinyl-5'-AMP:apo-[carboxylase] ligase (AMP-forming), EC 6.3.4.10, 6.3.4.11, 6.3.4.15
   Biotinyl-5-AMP + Apo-[carboxylase] ⇌ AMP + H+ + Holo-[carboxylase]  (cytosol_0)
   Genes: fig|287.6631.peg.3168 or fig|287.6631.peg.536

2. Biotin:CoA ligase (AMP-forming), EC 6.2.1.11, 6.3.4.10, 6.3.4.11
   PPi + Biotinyl-5-AMP → ATP + BIOT  (cytosol_0)
   Genes: fig|287.6631.peg.536 or fig|287.6631.peg.3168

3. 6 Carboxyhexanoyl CoA L alanine C carboxyhexanoyltransferase decarboxylating, EC 2.3.1.47
   L-Alanine + H+ + Pimeloyl-CoA → CoA + CO2 + 8-Amino-7-oxononanoate  (cytosol_0)
   Genes: fig|287.6631.peg.543

4. S-Adenosyl-L-methionine:8-amino-7-oxononanoate aminotransferase, EC 2.6.1.62
   S-Adenosyl-L-methionine + 8-Amino-7-oxononanoate ⇌ 7-8-Diaminononanoate + S-Adenosyl-4-methylthio-2-oxobutanoate  (cytosol_0)
   Genes: fig|287.6631.peg.454

Subsystem: Biotin metabolism